Fatty acid oxidation in Staphylococcus aureus M0391
Subsystem of AGORA2 Staphylococcus aureus M0391, a genome-scale metabolic model of Staphylococcus aureus M0391, version 2.01. It holds 9 reactions and 8 genes.

1. acetyl-CoA C-acyltransferase (butanoyl-CoA) (r) (ACACT2r), EC 2.3.1.16
   Acetyl-CoA + Butanoyl-CoA <-> 3-Oxohexanoyl-CoA + CoA  (cytosol)
   Genes: (SYW_RS08490 or SYW_RS09530 or SYW_RS07890) or (SYW_RS09530 or SYW_RS08490)

2. acetyl-CoA C-acyltransferase (hexanoyl-CoA) (r) (ACACT3r), EC 2.3.1.16
   Acetyl-CoA + Hexanoyl-CoA (n-C6:0CoA) <-> 3-Oxooctanoyl-CoA + CoA  (cytosol)
   Genes: SYW_RS09530 or SYW_RS08490 or SYW_RS07890

3. acetyl-CoA C-acyltransferase (octanoyl-CoA) (r) (ACACT4r), EC 2.3.1.16
   Acetyl-CoA + Octanoyl-CoA (n-C8:0CoA) <-> 3-Oxodecanoyl-CoA + CoA  (cytosol)
   Genes: SYW_RS09530 or SYW_RS08490 or SYW_RS07890

4. acetyl-CoA C-acyltransferase (decanoyl-CoA) (r) (ACACT5r), EC 2.3.1.16
   Acetyl-CoA + Decanoyl-CoA (n-C10:0CoA) <-> 3-Oxododecanoyl-CoA + CoA  (cytosol)
   Genes: SYW_RS08490 or SYW_RS09530 or SYW_RS07890

5. acetyl-CoA C-acyltransferase (dodecanoyl-CoA) (r) (ACACT6r), EC 2.3.1.16
   Acetyl-CoA + Dodecanoyl-CoA (n-C12:0CoA) <-> 3-Oxotetradecanoyl-CoA + CoA  (cytosol)
   Genes: SYW_RS09530 or SYW_RS08490 or SYW_RS07890

6. acetyl-CoA C-acyltransferase (tetradecanoyl-CoA) (r) (ACACT7r), EC 2.3.1.16
   Acetyl-CoA + Tetradecanoyl-CoA (n-C14:0CoA) <-> 3-oxopalmitoyl-CoA(4-) + CoA  (cytosol)
   Genes: SYW_RS09530 or SYW_RS07890 or SYW_RS08490

7. Acetyl Coenzyme A Carboxylase (ACCOAC), EC 6.4.1.2
   Acetyl-CoA + ATP + Bicarbonate -> ADP + H+ + Malonyl-CoA + phosphate  (cytosol)
   Genes: SYW_RS14750 or SYW_RS14755

8. Malonyl Coenzyme A-Acp Transacylase (MCOATA), EC 2.3.1.85
   acyl carrier protein + Malonyl-CoA <-> CoA + Malonyl-[acyl-carrier protein]  (cytosol)
   Genes: SYW_RS12895

9. Acetyl Coenzyme A Acp Transacylase (ACOATA), EC 2.3.1.38
   acyl carrier protein + Acetyl-CoA <-> Acetyl-ACP + CoA  (cytosol)
   Genes: SYW_RS11310 and SYW_RS11315